One subsystem of MODELID_3307911_with_groups (cnapy-org/metabolic-pathway-maps), a genome-scale metabolic model of Escherichia coli str. K-12 substr. MG1655: 105 reactions and 74 genes.
The model file names no subsystems; reactions are grouped by the subsystem or pathway that their identifiers have in BiGG, VMH, KEGG or MetaCyc, so a group may be only a fragment of its pathway.

1. nitrious oxide transport (diffusion)
   Nitrous oxide [periplasm] <=> Nitrous oxide [cytosol]
   Genes: none (spontaneous)

2. coprogen(Fe(III)) reductase
   2 coprogen + FADH2 => 2 Fe2+ + 2 coprogen unloaded (no Fe(III)) + FAD + 2 H+  (cytosol)

3. coprogen unloaded secretion
   H+ [periplasm] + coprogen unloaded (no Fe(III)) [cytosol] => coprogen unloaded (no Fe(III)) [periplasm] + H+ [cytosol]

4. coprogen unloaded secretion (extracellular)
   H+ [periplasm] + coprogen unloaded (no Fe(III)) [periplasm] => H+ [cytosol] + coprogen unloaded (no Fe(III)) [extraorganism]

5. coprogen Fe-loading reaction (spontaneaous)
   Fe3+ + coprogen unloaded (no Fe(III)) => coprogen  (extraorganism)
   Genes: none (spontaneous)

6. iron (Fe+2) transport out via proton antiport (periplasm)
   H+ [periplasm] + Fe2+ [cytosol] => Fe2+ [periplasm] + H+ [cytosol]
   Genes: fieF

7. iron (II) transport via ABC system (periplasm)
   Fe2+ [periplasm] + H2O [cytosol] + ATP [cytosol] => Fe2+ [cytosol] + Phosphate [cytosol] + ADP [cytosol] + H+ [cytosol]
   Genes: feoB

8. iron (+2) transport in via permease (no H+)
   Fe2+ [periplasm] => Fe2+ [cytosol]
   Genes: zupT

9. ferroxidase, EC 1.16.3.1
   4 H+ + 4 Fe2+ + O2 => 2 H2O + 4 Fe3+  (periplasm)
   Genes: cueO

10. iron (III) transport via ABC system (periplasm to cytoplasm), EC 3.6.3.30
   H2O [cytosol] + Fe3+ [periplasm] + ATP [cytosol] => Phosphate [cytosol] + Fe3+ [cytosol] + ADP [cytosol] + H+ [cytosol]

11. iron (II) transport in via proton symport (periplasm)
   H+ [periplasm] + Fe2+ [periplasm] => Fe2+ [cytosol] + H+ [cytosol]
   Genes: mntH

12. sulfate transport via ABC system (periplasm), EC 3.6.3.25
   Sulfate [periplasm] + H2O [cytosol] + ATP [cytosol] => Sulfate [cytosol] + ADP [cytosol] + Phosphate [cytosol] + H+ [cytosol]
   Genes: (cysA and cysW and sbp and cysU) or (cysP and cysA and cysW and cysU) or (modB and modA and modC)

13. calcium / sodium antiporter (1:1)
   Sodium [periplasm] + Calcium [cytosol] <=> Sodium [cytosol] + Calcium [periplasm]
   Genes: yrbG

14. Magnesium (Mg+2) ABC transporter (ubtake, periplasm), EC 3.6.3.2
   magnesium [periplasm] + H2O [cytosol] + ATP [cytosol] => magnesium [cytosol] + ADP [cytosol] + Phosphate [cytosol] + H+ [cytosol]
   Genes: mgtA

15. magnesium (Mg+2) transport in/out via proton antiport (periplasm)
   2 H+ [cytosol] + magnesium [periplasm] <=> 2 H+ [periplasm] + magnesium [cytosol]

16. phosphate transport via ABC system (uptake, periplasm), EC 3.6.3.27
   Phosphate [periplasm] + H2O [cytosol] + ATP [cytosol] => ADP [cytosol] + 2 Phosphate [cytosol] + H+ [cytosol]
   Genes: pstB and pstC and pstA and pstS

17. enterochelin transport (secretion periplasm)
   H+ [periplasm] + Enterochelin [periplasm] => H+ [cytosol] + Enterochelin [extraorganism]

18. enterobactin Fe(III) binding (spontaneous)
   Fe3+ + Enterochelin => Fe-enterobactin  (extraorganism)
   Genes: none (spontaneous)

19. Cyanide sulfurtransferase (periplasmic), EC 2.8.1.1
   Hydrogen cyanide + Thiosulfate => Thiocyanate + Sulfite + H+  (periplasm)
   Genes: pspE

20. sodium proton antiporter (H:NA is 1.5) (periplasm)
   3 H+ [periplasm] + 2 Sodium [cytosol] => 2 Sodium [periplasm] + 3 H+ [cytosol]
   Genes: nhaB

21. Fe-enterobactin transport via ABC system (periplasm), EC 3.6.3.34
   Fe-enterobactin [periplasm] + H2O [cytosol] + ATP [cytosol] => ADP [cytosol] + Phosphate [cytosol] + Fe-enterobactin [cytosol] + H+ [cytosol]
   Genes: fepD and fepG and fepC and fepB

22. Fe-enterobactin reduction (Fe(III)-unloading)
   FADH2 + 2 Fe-enterobactin => 2 Fe2+ + 2 Enterochelin + FAD + 2 H+  (cytosol)

23. Enterochelin Esterase, EC 3.1.1
   3 H2O + Enterochelin => 3 H+ + 3 2,3-dihydroxybenzoylserine  (cytosol)
   Genes: fes

24. Fe-enterobactin reduction (Fe(III)-unloading)
   2 Fe-enterobactin + Reduced FMN => 2 Fe2+ + 2 Enterochelin + FMN + 2 H+  (cytosol)

25. Enterochelin Esterase (Fe containing)
   3 H2O + Fe-enterobactin => 3 H+ + Fe3+ + 3 2,3-dihydroxybenzoylserine  (cytosol)
   Genes: fes

26. Fe-enterobactin reduction (Fe(III)-unloading)
   Reduced riboflavin + 2 Fe-enterobactin => 2 Fe2+ + 2 Enterochelin + Riboflavin + 2 H+  (cytosol)

27. Mercury (Hg+2) ABC transporter (periplasm)
   H2O [cytosol] + Hg2+ [cytosol] + ATP [cytosol] => Hg2+ [periplasm] + ADP [cytosol] + Phosphate [cytosol] + H+ [cytosol]
   Genes: zntA

28. arsenate reductase, EC 1.20.4.1
   2 Reduced glutathione + arsenate => H2O + Oxidized glutathione + arsenite  (cytosol)
   Genes: arsC and grxB

29. Copper (Cu +1) ABC transporter (periplasm), EC 3.6.3.54
   Cu+ [cytosol] + H2O [cytosol] + ATP [cytosol] => ADP [cytosol] + Phosphate [cytosol] + H+ [cytosol] + Cu+ [periplasm]
   Genes: copA

30. Cuprous Oxidase (Cu+1), EC 1.16.3
   4 H+ + O2 + 4 Cu+ => 2 H2O + 4 Cu2+  (periplasm)
   Genes: cueO

31. copper transport in via permease (no H+)
   Cu2+ [periplasm] => Cu2+ [cytosol]
   Genes: zupT

32. Copper (Cu+2) ABC transporter (periplasm), EC 3.6.3, 3.6.3.4
   H2O [cytosol] + Cu2+ [cytosol] + ATP [cytosol] => H+ [cytosol] + Cu2+ [periplasm] + ADP [cytosol] + Phosphate [cytosol]
   Genes: zntA

33. ferrichrome transport via ABC system (periplasm), EC 3.6.3.34
   Ferrichrome [periplasm] + H2O [cytosol] + ATP [cytosol] => ADP [cytosol] + Phosphate [cytosol] + Ferrichrome [cytosol] + H+ [cytosol]
   Genes: fhuD and fhuB and fhuC

34. Ferrichrome reductase
   FADH2 + 2 Ferrichrome => 2 Fe2+ + 2 H+ + FAD + 2 Ferrichrome minus Fe(III)  (cytosol)

35. ferrichrome (minus Fe) secretion (to periplasm)
   H+ [periplasm] + Ferrichrome minus Fe(III) [cytosol] => Ferrichrome minus Fe(III) [periplasm] + H+ [cytosol]

36. ferrichrome (minus Fe) secretion (to extracellular)
   Ferrichrome minus Fe(III) [periplasm] + H+ [periplasm] => H+ [cytosol] + Ferrichrome minus Fe(III) [extraorganism]

37. ferrichrome Fe(III)-loading reaction (spontaneous)
   Fe3+ + Ferrichrome minus Fe(III) => Ferrichrome  (extraorganism)
   Genes: none (spontaneous)

38. Ferrichrome reductase
   Reduced riboflavin + 2 Ferrichrome => 2 Fe2+ + Riboflavin + 2 H+ + 2 Ferrichrome minus Fe(III)  (cytosol)

39. Ferrichrome reductase
   Reduced FMN + 2 Ferrichrome => 2 Fe2+ + 2 Ferrichrome minus Fe(III) + FMN + 2 H+  (cytosol)

40. o2 transport via diffusion (periplasm)
   O2 [periplasm] <=> O2 [cytosol]
   Genes: none (spontaneous)

41. NO transport (diffusion)
   Nitric oxide [periplasm] <=> Nitric oxide [cytosol]
   Genes: none (spontaneous)

42. SO2 transport via diffusion (periplasm)
   sulfur dioxide [periplasm] <=> sulfur dioxide [cytosol]
   Genes: none (spontaneous)

43. FMNH2-dependent monooxygenase, EC 1.14.14.5
   Isethionic acid + Reduced FMN + O2 => H+ + Glycolaldehyde + FMN + Sulfite + H2O  (cytosol)
   Genes: ssuD

44. mercury (Hg+2) transport out via proton antiport (periplasm)
   H+ [periplasm] + Hg2+ [cytosol] => Hg2+ [periplasm] + H+ [cytosol]
   Genes: fieF

45. Hydrogen sulfide oxidation
   2 O2 + Hydrogen sulfide => 2 H+ + Sulfate  (cytosol)

46. chloride transport out via proton antiport (2:1) (periplasm)
   H+ [cytosol] + 2 Chloride [periplasm] => H+ [periplasm] + 2 Chloride [cytosol]
   Genes: clcB or clcA

47. coprogen(Fe(III)) reductase
   2 coprogen + Reduced riboflavin => 2 Fe2+ + 2 H+ + 2 coprogen unloaded (no Fe(III)) + Riboflavin  (cytosol)

48. coprogen(Fe(III)) reductase
   2 coprogen + Reduced FMN => 2 Fe2+ + FMN + 2 coprogen unloaded (no Fe(III)) + 2 H+  (cytosol)

49. molybdate transport via ABC system (periplasm), EC 3.6.3.29
   Molybdate [periplasm] + H2O [cytosol] + ATP [cytosol] => Molybdate [cytosol] + ADP [cytosol] + Phosphate [cytosol] + H+ [cytosol]
   Genes: (cysA and cysP and cysW and cysU) or (cysA and cysW and sbp and cysU) or (modB and modA and modC)

50. ammonia reversible transport (periplasm)
   Ammonium [periplasm] <=> Ammonium [cytosol]
   Genes: amtB (can also be spontaneous)

51. sodium transport out via proton antiport (cytoplasm to periplasm)
   H+ [periplasm] + Sodium [cytosol] => Sodium [periplasm] + H+ [cytosol]
   Genes: mdfA or chaA

52. ferric-dicitrate transport via ABC system (periplasm)
   Fe(III)hydroxamate [periplasm] + H2O [cytosol] + ATP [cytosol] => H+ [cytosol] + ADP [cytosol] + Phosphate [cytosol] + Fe(III)hydroxamate [cytosol]
   Genes: fhuB and fhuD and fhuC

53. Fe(III)hydroxamate reductase
   2 Fe(III)hydroxamate + Reduced FMN => 2 Fe2+ + 2 Fe(III)hydoxamate, unloaded + FMN + 2 H+  (cytosol)

54. Fe(III)hydroxamate unloaded secretion
   H+ [periplasm] + Fe(III)hydoxamate, unloaded [cytosol] => H+ [cytosol] + Fe(III)hydoxamate, unloaded [periplasm]

55. Fe(III)hydroxamate unloaded secretion (extracellular)
   H+ [periplasm] + Fe(III)hydoxamate, unloaded [periplasm] => Fe(III)hydoxamate, unloaded [extraorganism] + H+ [cytosol]

56. Fe(III) hydroxamate Fe-loading reaction (spontaneaous)
   Fe(III)hydoxamate, unloaded + Fe3+ => Fe(III)hydroxamate  (extraorganism)
   Genes: none (spontaneous)

57. Fe(III)hydroxamate reductase
   2 Fe(III)hydroxamate + Reduced riboflavin => 2 Fe2+ + 2 Fe(III)hydoxamate, unloaded + 2 H+ + Riboflavin  (cytosol)

58. Fe(III)hydroxamate reductase
   2 Fe(III)hydroxamate + FADH2 => 2 Fe2+ + 2 Fe(III)hydoxamate, unloaded + FAD + 2 H+  (cytosol)

59. ferric 2,3-dihydroxybenzoylserine transport via ABC system (periplasm)
   ferric 2,3-dihydroxybenzoylserine [periplasm] + H2O [cytosol] + ATP [cytosol] => H+ [cytosol] + ADP [cytosol] + Phosphate [cytosol] + ferric 2,3-dihydroxybenzoylserine [cytosol]
   Genes: fepD and fepG and fepC and fepB

60. release of Fe(III) from ferric 2,3-dihydroxybenzoylserine
   ferric 2,3-dihydroxybenzoylserine => Fe3+ + 2,3-dihydroxybenzoylserine  (cytosol)

61. thiosulfate transport via ABC system (periplasm), EC 3.6.3.25
   Thiosulfate [periplasm] + H2O [cytosol] + ATP [cytosol] => ADP [cytosol] + Phosphate [cytosol] + Thiosulfate [cytosol] + H+ [cytosol]
   Genes: (cysP and cysA and cysW and cysU) or (cysA and cysW and sbp and cysU)

62. sodium proton antiporter (H:NA is 2) (periplasm)
   2 H+ [periplasm] + Sodium [cytosol] => Sodium [periplasm] + 2 H+ [cytosol]
   Genes: nhaA

63. calcium (Ca+2) transport out via proton antiport (periplasm)
   H+ [periplasm] + Calcium [cytosol] => H+ [cytosol] + Calcium [periplasm]
   Genes: chaA

64. aerobactin Fe-loading reaction (spontaneous)
   Fe3+ + aerobactin minus Fe3 => Aerobactin  (extraorganism)
   Genes: none (spontaneous)

65. iron transport from ferric-dicitrate via ABC system (periplasm)
   Fe(III)dicitrate [periplasm] + H2O [cytosol] + ATP [cytosol] => Fe3+ [cytosol] + ADP [cytosol] + Phosphate [cytosol] + 2 Citrate [cytosol] + H+ [cytosol]
   Genes: fecC and fecD and fecB and fecE

66. aerobactin reductase
   Reduced riboflavin + 2 Aerobactin => 2 Fe2+ + Riboflavin + 2 aerobactin minus Fe3 + 2 H+  (cytosol)

67. aerobactin secretion (to periplasm)
   aerobactin minus Fe3 [cytosol] + H+ [periplasm] => aerobactin minus Fe3 [periplasm] + H+ [cytosol]

68. aerobactin reductase
   2 Aerobactin + Reduced FMN => 2 Fe2+ + FMN + 2 aerobactin minus Fe3 + 2 H+  (cytosol)

69. aerobactin reductase
   2 Aerobactin + FADH2 => 2 Fe2+ + FAD + 2 aerobactin minus Fe3 + 2 H+  (cytosol)

70. tungstate transport via ABC system (periplasm), EC 3.6.3.55
   tungstate [periplasm] + H2O [cytosol] + ATP [cytosol] => tungstate [cytosol] + ADP [cytosol] + Phosphate [cytosol] + H+ [cytosol]
   Genes: modB and modA and modC

71. ferroxamine transport via ABC system (periplasm)
   H2O [cytosol] + ferroxamine [periplasm] + ATP [cytosol] => H+ [cytosol] + ferroxamine [cytosol] + ADP [cytosol] + Phosphate [cytosol]
   Genes: fhuB and fhuD and fhuC

72. ferroxamine reductase
   Reduced riboflavin + 2 ferroxamine => 2 Fe2+ + 2 ferroxamine minus Fe(3) + 2 H+ + Riboflavin  (cytosol)

73. ferroxamine (minus Fe3) secretion (to periplasm)
   H+ [periplasm] + ferroxamine minus Fe(3) [cytosol] => H+ [cytosol] + ferroxamine minus Fe(3) [periplasm]

74. ferroxamine (minus Fe3) secretion (to extracellular)
   H+ [periplasm] + ferroxamine minus Fe(3) [periplasm] => H+ [cytosol] + ferroxamine minus Fe(3) [extraorganism]

75. ferroxamine Fe3-loading reaction (spontaneous)
   ferroxamine minus Fe(3) + Fe3+ => ferroxamine  (extraorganism)
   Genes: none (spontaneous)

76. ferroxamine reductase
   2 ferroxamine + FADH2 => 2 Fe2+ + FAD + 2 ferroxamine minus Fe(3) + 2 H+  (cytosol)

77. ferroxamine reductase
   2 ferroxamine + Reduced FMN => 2 Fe2+ + FMN + 2 ferroxamine minus Fe(3) + 2 H+  (cytosol)

78. silver transport out via proton antiport
   silver [cytosol] + H+ [extraorganism] => silver [extraorganism] + H+ [cytosol]
   Genes: cusB and cusC and cusA and cusF

79. magnesium (+2) transport in via diffusion
   magnesium [periplasm] => magnesium [cytosol]
   Genes: corA

80. phosphate reversible transport via symport (periplasm)
   H+ [periplasm] + Phosphate [periplasm] <=> Phosphate [cytosol] + H+ [cytosol]
   Genes: pitB or pitA

81. FMNH2-dependent monooxygenase (sulfoacetate)
   O2 + Reduced FMN + sulfoacetate => Sulfite + Glyoxylate + FMN + H2O + H+  (cytosol)
   Genes: ssuD

82. FMNH2-dependent monooxygenase (butanesulfonate), EC 1.14.14.5
   O2 + butanesulfonate + Reduced FMN => Sulfite + FMN + Butanal + H2O + H+  (cytosol)
   Genes: ssuD

83. FMNH2-dependent monooxygenase (methanesulfonate), EC 1.14.14.34, 1.14.14.5, 1.14.14.
   methanesulfonate + Reduced FMN + O2 => H+ + Sulfite + Formaldehyde + FMN + H2O  (cytosol)
   Genes: ssuD

84. FMNH2-dependent monooxygenase (ethanesulfonate)
   ethanesulfonate + Reduced FMN + O2 => H+ + Sulfite + FMN + H2O + Acetaldehyde  (cytosol)
   Genes: ssuD

85. Cobalt (Co+2) ABC transporter (periplasm)
   Co2+ [cytosol] + H2O [cytosol] + ATP [cytosol] => ADP [cytosol] + Phosphate [cytosol] + H+ [cytosol] + Co2+ [periplasm]
   Genes: zntA

86. cobalt transport in via permease (no H+)
   Co2+ [periplasm] => Co2+ [cytosol]
   Genes: zupT or corA

87. cobalt (Co+2) transport out via proton antiport (periplasm)
   H+ [periplasm] + Co2+ [cytosol] => H+ [cytosol] + Co2+ [periplasm]
   Genes: fieF or zitB

88. Zinc (Zn+2) ABC transporter (periplasm), EC 3.6.3.5
   Zinc [cytosol] + H2O [cytosol] + ATP [cytosol] => Zinc [periplasm] + ADP [cytosol] + Phosphate [cytosol] + H+ [cytosol]
   Genes: zntA

89. zinc (Zn+2) transport via ABC system (periplasm), EC 3.6.3.5
   Zinc [periplasm] + H2O [cytosol] + ATP [cytosol] => ADP [cytosol] + Phosphate [cytosol] + Zinc [cytosol] + H+ [cytosol]
   Genes: znuA and znuC and znuB

90. zinc (Zn+2) transport out via proton antiport (periplasm)
   H+ [periplasm] + Zinc [cytosol] => H+ [cytosol] + Zinc [periplasm]
   Genes: zitB or fieF

91. zinc transport in via permease (no H+)
   Zinc [periplasm] => Zinc [cytosol]
   Genes: zupT

92. nickel transport via ABC system (uptake, periplasm), EC 3.6.3.24
   nickel [periplasm] + H2O [cytosol] + ATP [cytosol] => nickel [cytosol] + ADP [cytosol] + Phosphate [cytosol] + H+ [cytosol]
   Genes: mgtA or (nikD and nikA and nikC and nikB and nikE)

93. Nickle (Ni+2) ABC transporter (periplasm), EC 3.6.3.24
   nickel [cytosol] + H2O [cytosol] + ATP [cytosol] => ADP [cytosol] + Phosphate [cytosol] + nickel [periplasm] + H+ [cytosol]
   Genes: zntA

94. nickel (+2) transport in via permease (no H+)
   nickel [periplasm] => nickel [cytosol]
   Genes: corA

95. nickle (Ni+2) transport out via proton antiport (periplasm)
   H+ [periplasm] + nickel [cytosol] => H+ [cytosol] + nickel [periplasm]
   Genes: fieF or zitB

96. potassium transport out via proton antiport (periplasm)
   H+ [periplasm] + potassium [cytosol] => H+ [cytosol] + potassium [periplasm]
   Genes: kefC or chaA or kefB or mdfA

97. Potassium ABC transporter (periplasm), EC 3.6.3.10, 3.6.3.12
   potassium [periplasm] + H2O [cytosol] + ATP [cytosol] => potassium [cytosol] + ADP [cytosol] + Phosphate [cytosol] + H+ [cytosol]
   Genes: kdpA and kdpC and kdpB

98. potassium transport in via proton symport (periplasm)
   H+ [periplasm] + potassium [periplasm] => H+ [cytosol] + potassium [cytosol]
   Genes: (sapD and trkA and trkH) or kch or kup or (sapD and trkA and trkG)

99. cadmium (+2) transport in via permease (no H+)
   Cadmium [periplasm] => Cadmium [cytosol]
   Genes: zupT

100. Cadmium (Cd+2) ABC transporter (periplasm), EC 3.6.3.3, 3.6.3.46
   ATP [cytosol] + H2O [cytosol] + Cadmium [cytosol] => ADP [cytosol] + Cadmium [periplasm] + Phosphate [cytosol] + H+ [cytosol]
   Genes: zntA

101. cadmium (Cd+2) transport out via proton antiport (periplasm)
   H+ [periplasm] + Cadmium [cytosol] => H+ [cytosol] + Cadmium [periplasm]
   Genes: zitB or fieF

102. nitrate transport in via nitrite antiport (periplasm)
   Nitrite [cytosol] + Nitrate [periplasm] => Nitrate [cytosol] + Nitrite [periplasm]
   Genes: narK or narU

103. nitrite transport in via proton symport, reversible (periplasm)
   H+ [periplasm] + Nitrite [periplasm] <=> H+ [cytosol] + Nitrite [cytosol]
   Genes: narK or nirC

104. manganese transport in via permease (no H+)
   Mn2+ [periplasm] => Mn2+ [cytosol]
   Genes: zupT

105. manganese (Mn+2) transport out via proton antiport (periplasm)
   H+ [periplasm] + Mn2+ [cytosol] => H+ [cytosol] + Mn2+ [periplasm]
   Genes: fieF or zitB

Genes: feoB, zntA, cysA, cysW, sbp, cysU, cysP, modB, modA, modC, yrbG, mgtA, pstB, pstC, pstA, pstS, pspE, nhaB, fepD, fepG, fepC, fepB, cueO, nikD, nikA, nikC, nikB, nikE, fes, corA, arsC, grxB, copA, fhuD, fhuB, fhuC, zupT, kefC, chaA, kefB, mdfA, ssuD, fieF, zitB, clcB, clcA, znuA, znuC, znuB, amtB, nhaA, narK, narU, fecC, fecD, fecB, fecE, cusB, cusC, cusA, cusF, kdpA, kdpC, kdpB, pitB, pitA, mntH, sapD, trkA, trkH, kch, kup, trkG, nirC

Subsystem: Inorganic Ion Transport and Metabolism